Pathway: Biosynthesis of cofactors - Actinomadura welshii (part 1 of 2)
KEGG pathway aws01240
Organism: Actinomadura welshii (Prokaryotes > Bacteria > Actinomycetota > Actinomadura)
Projected from a reference pathway through KEGG orthologs, so not all of it need apply to this organism.
Class: Pathway map

Heme biosynthesis, plants and bacteria, glutamate => heme (module M00121, complete in this genome)
1) L-Glutamate => L-Glutamyl-tRNA(Glu). tRNA(Glu) + L-Glutamate + ATP <=> L-Glutamyl-tRNA(Glu) + Diphosphate + AMP (R05578, EC 6.1.1.17). Catalysed by glutamyl-tRNA synthetase: gltX (ACN3XK_35495), gltX (ACN3XK_36085).
2) L-Glutamyl-tRNA(Glu) => (S)-4-Amino-5-oxopentanoate. L-Glutamyl-tRNA(Glu) + NADPH + H+ <=> (S)-4-Amino-5-oxopentanoate + tRNA(Glu) + NADP+ (R04109, EC 1.2.1.70). Catalysed by glutamyl-tRNA reductase: ACN3XK_58840, ACN3XK_59680.
3) (S)-4-Amino-5-oxopentanoate => 5-Aminolevulinate. 5-Aminolevulinate <=> (S)-4-Amino-5-oxopentanoate (R02272, EC 5.4.3.8). Catalysed by glutamate-1-semialdehyde 2,1-aminomutase: hemL (ACN3XK_58810), hemL (ACN3XK_59650).
4) 5-Aminolevulinate => Porphobilinogen. 2 5-Aminolevulinate <=> Porphobilinogen + 2 H2O (R00036, EC 4.2.1.24). Catalysed by porphobilinogen synthase: hemB (ACN3XK_58825), hemB (ACN3XK_59665), ACN3XK_70175.
5) Porphobilinogen => Hydroxymethylbilane. 4 Porphobilinogen + H2O <=> Hydroxymethylbilane + 4 Ammonia (R00084, EC 2.5.1.61). Catalysed by hydroxymethylbilane synthase: hemC (ACN3XK_58835), hemC (ACN3XK_59675), hemC (ACN3XK_70180).
6) Hydroxymethylbilane => Uroporphyrinogen III. Hydroxymethylbilane <=> Uroporphyrinogen III + H2O (R03165, EC 4.2.1.75). Catalysed by uroporphyrinogen-III synthase: ACN3XK_29300, ACN3XK_30250; uroporphyrinogen III methyltransferase / synthase: ACN3XK_58830, ACN3XK_59670.
7) Uroporphyrinogen III => Coproporphyrinogen III. Uroporphyrinogen III <=> Coproporphyrinogen III + 4 CO2 (R03197, EC 4.1.1.37). Catalysed by uroporphyrinogen decarboxylase: hemE (ACN3XK_20445), hemE (ACN3XK_22550).
8) Coproporphyrinogen III => Protoporphyrinogen IX. Coproporphyrinogen III + 2 S-Adenosyl-L-methionine <=> Protoporphyrinogen IX + 2 CO2 + 2 L-Methionine + 2 5'-Deoxyadenosine (R06895, EC 1.3.98.3). Catalysed by oxygen-independent coproporphyrinogen III oxidase: ACN3XK_18865, ACN3XK_21235, ACN3XK_60865.
9) Protoporphyrinogen IX => Protoporphyrin. Protoporphyrinogen IX + 3 Oxygen <=> Protoporphyrin + 3 Hydrogen peroxide (R03222, EC 1.3.3.4). Catalysed by protoporphyrinogen/coproporphyrinogen III oxidase: hemG (ACN3XK_20460), hemG (ACN3XK_22565), hemG (ACN3XK_69345). Alternatively: Protoporphyrinogen IX + 3 Quinone <=> Protoporphyrin + 3 Hydroquinone (R09489, EC 1.3.5.3). Catalysed by menaquinone-dependent protoporphyrinogen oxidase: ACN3XK_74350.
10) Protoporphyrin => Heme. Protoporphyrin + Fe2+ <=> Heme + 2 H+ (R00310, EC 4.98.1.1). Catalysed by protoporphyrin/coproporphyrin ferrochelatase: ACN3XK_19470, ACN3XK_21740.

Cobalamin biosynthesis, cobyrinate a,c-diamide => cobalamin (module M00122, complete in this genome)
1) Cob(II)yrinate a,c diamide => Adenosyl cobyrinate a,c diamide. 2 ATP + 2 Cob(II)yrinate a,c diamide + [Reduced NADPH---hemoprotein reductase] <=> 2 Triphosphate + 2 Adenosyl cobyrinate a,c diamide + [Oxidized NADPH---hemoprotein reductase] (R12184, EC 2.5.1.17). Catalysed by cob(I)alamin adenosyltransferase: ACN3XK_51455, ACN3XK_52345; cob(I)alamin adenosyltransferase: cobO (ACN3XK_73860).
2) Adenosyl cobyrinate a,c diamide => Adenosyl cobyrinate hexaamide. Adenosyl cobyrinate a,c diamide + 4 L-Glutamine + 4 ATP + 4 H2O <=> Adenosyl cobyrinate hexaamide + 4 L-Glutamate + 4 Orthophosphate + 4 ADP (R05225, EC 6.3.5.10). Catalysed by adenosylcobyric acid synthase: ACN3XK_15970, ACN3XK_16525.
3) Adenosyl cobyrinate hexaamide => Adenosyl cobinamide. ATP + Adenosyl cobyrinate hexaamide + (R)-1-Aminopropan-2-ol <=> ADP + Orthophosphate + Adenosyl cobinamide (R07302, EC 6.3.1.10). Catalysed by adenosylcobinamide-phosphate synthase: ACN3XK_15965, ACN3XK_16520.
4) Adenosyl cobinamide => Adenosyl cobinamide phosphate. Adenosyl cobinamide + ATP <=> Adenosyl cobinamide phosphate + ADP (R05221, EC 2.7.1.156). Catalysed by adenosylcobinamide kinase / adenosylcobinamide-phosphate guanylyltransferase: ACN3XK_39470, ACN3XK_41230. Alternatively: Adenosyl cobinamide + GTP <=> Adenosyl cobinamide phosphate + GDP (R06558, EC 2.7.1.156). Catalysed by adenosylcobinamide kinase / adenosylcobinamide-phosphate guanylyltransferase: ACN3XK_39470, ACN3XK_41230.
  Alternative to steps 3-4: Adenosyl cobyrinate hexaamide => Adenosyl cobinamide phosphate. Adenosyl cobyrinate hexaamide + D-1-Aminopropan-2-ol O-phosphate + ATP <=> Adenosyl cobinamide phosphate + ADP + Orthophosphate (R06529, EC 6.3.1.10). Catalysed by adenosylcobinamide-phosphate synthase: ACN3XK_15965, ACN3XK_16520.
5) Adenosyl cobinamide phosphate => Adenosine-GDP-cobinamide. Adenosyl cobinamide phosphate + GTP <=> Adenosine-GDP-cobinamide + Diphosphate (R05222, EC 2.7.7.62). Catalysed by adenosylcobinamide kinase / adenosylcobinamide-phosphate guanylyltransferase: ACN3XK_39470, ACN3XK_41230.
6) New starting compound: Dimethylbenzimidazole => N1-(5-Phospho-alpha-D-ribosyl)-5,6-dimethylbenzimidazole. Nicotinate D-ribonucleotide + Dimethylbenzimidazole <=> Nicotinate + N1-(5-Phospho-alpha-D-ribosyl)-5,6-dimethylbenzimidazole + H+ (R04148, EC 2.4.2.21). Catalysed by nicotinate-nucleotide--dimethylbenzimidazole phosphoribosyltransferase: cobT (ACN3XK_16685).
7) N1-(5-Phospho-alpha-D-ribosyl)-5,6-dimethylbenzimidazole => alpha-Ribazole. N1-(5-Phospho-alpha-D-ribosyl)-5,6-dimethylbenzimidazole + H2O <=> alpha-Ribazole + Orthophosphate (R04594, EC 3.1.3.73). Catalysed by ribonuclease H / adenosylcobalamin/alpha-ribazole phosphatase: ACN3XK_19385, ACN3XK_21655.
8) Adenosine-GDP-cobinamide + alpha-Ribazole => Cobamide coenzyme. Cobamide coenzyme + GMP <=> Adenosine-GDP-cobinamide + alpha-Ribazole (R05223, EC 2.7.8.26). Catalysed by adenosylcobinamide-GDP ribazoletransferase: ACN3XK_39475, ACN3XK_41235.

Heme biosynthesis, bacteria, glutamyl-tRNA => coproporphyrin III => heme (module M00926, complete in this genome)
1) L-Glutamyl-tRNA(Glu) => (S)-4-Amino-5-oxopentanoate. Reaction R04109 (ACN3XK_58840, ACN3XK_59680), as in step 2 of module M00121.
2) (S)-4-Amino-5-oxopentanoate => 5-Aminolevulinate. Reaction R02272 (hemL), as in step 3 of module M00121.
3) 5-Aminolevulinate => Porphobilinogen. Reaction R00036 (hemB, ACN3XK_70175), as in step 4 of module M00121.
4) Porphobilinogen => Hydroxymethylbilane. Reaction R00084 (hemC), as in step 5 of module M00121.
5) Hydroxymethylbilane => Uroporphyrinogen III. Reaction R03165 (ACN3XK_29300, ACN3XK_30250, ACN3XK_58830, ACN3XK_59670), as in step 6 of module M00121.
6) Uroporphyrinogen III => Coproporphyrinogen III. Reaction R03197 (hemE), as in step 7 of module M00121.
7) Coproporphyrinogen III => Coproporphyrin III. Coproporphyrinogen III + 3 Oxygen <=> Coproporphyrin III + 3 Hydrogen peroxide (R04178, EC 1.3.3.15). Catalysed by protoporphyrinogen/coproporphyrinogen III oxidase: hemG.
8) Coproporphyrin III => Fe-coproporphyrin III. Fe-coproporphyrin III + 2 H+ <=> Coproporphyrin III + Fe2+ (R11329, EC 4.99.1.9). Catalysed by protoporphyrin/coproporphyrin ferrochelatase: ACN3XK_19470, ACN3XK_21740.
9) Fe-coproporphyrin III => Heme. Fe-coproporphyrin III + 2 Hydrogen peroxide <=> Heme + 2 CO2 + 4 H2O (R11522, EC 1.3.98.5). Catalysed by hydrogen peroxide-dependent heme synthase: hemQ (ACN3XK_20465), hemQ (ACN3XK_22570).

Siroheme biosynthesis, glutamyl-tRNA => siroheme (module M00846, complete in this genome)
1) L-Glutamyl-tRNA(Glu) => (S)-4-Amino-5-oxopentanoate. Reaction R04109 (ACN3XK_58840, ACN3XK_59680), as in step 2 of module M00121.
2) (S)-4-Amino-5-oxopentanoate => 5-Aminolevulinate. Reaction R02272 (hemL), as in step 3 of module M00121.
3) 5-Aminolevulinate => Porphobilinogen. Reaction R00036 (hemB, ACN3XK_70175), as in step 4 of module M00121.
4) Porphobilinogen => Hydroxymethylbilane. Reaction R00084 (hemC), as in step 5 of module M00121.
5) Hydroxymethylbilane => Uroporphyrinogen III. Reaction R03165 (ACN3XK_29300, ACN3XK_30250, ACN3XK_58830, ACN3XK_59670), as in step 6 of module M00121.
6) Uroporphyrinogen III => Precorrin 2. 2 S-Adenosyl-L-methionine + Uroporphyrinogen III <=> 2 S-Adenosyl-L-homocysteine + Precorrin 2 (R03194, EC 2.1.1.107). Catalysed by uroporphyrin-III C-methyltransferase / precorrin-2 dehydrogenase / sirohydrochlorin ferrochelatase: cobA (ACN3XK_16130), cobA (ACN3XK_16690); uroporphyrinogen III methyltransferase / synthase: ACN3XK_58830, ACN3XK_59670.
7) Precorrin 2 => Sirohydrochlorin. Precorrin 2 + NAD+ <=> Sirohydrochlorin + NADH + H+ (R03947, EC 1.3.1.76). Catalysed by uroporphyrin-III C-methyltransferase / precorrin-2 dehydrogenase / sirohydrochlorin ferrochelatase: cobA.
8) Sirohydrochlorin => Siroheme. Siroheme + 2 H+ <=> Fe2+ + Sirohydrochlorin (R02864, EC 4.99.1.4). Catalysed by uroporphyrin-III C-methyltransferase / precorrin-2 dehydrogenase / sirohydrochlorin ferrochelatase: cobA.

Pyrimidine ribonucleotide biosynthesis, UMP => UDP/UTP,CDP/CTP (module M00052, complete in this genome)
1) UMP <=> UDP. ATP + UMP <=> ADP + UDP (R00158, EC 2.7.4.22). Catalysed by uridylate kinase: pyrH (ACN3XK_44510), pyrH (ACN3XK_45415).
2) UDP <=> UTP. ATP + UDP <=> ADP + UTP (R00156, EC 2.7.4.6). Catalysed by nucleoside-diphosphate kinase: ndk (ACN3XK_17665), ndk (ACN3XK_18285).
3) UTP => CTP. ATP + UTP + Ammonia <=> ADP + Orthophosphate + CTP (R00571, EC 6.3.4.2). Catalysed by CTP synthase: ACN3XK_38010, ACN3XK_39745. Alternatively: ATP + UTP + L-Glutamine + H2O <=> ADP + Orthophosphate + CTP + L-Glutamate (R00573, EC 6.3.4.2). Catalysed by CTP synthase: ACN3XK_38010, ACN3XK_39745.
4) CTP <=> CDP. ATP + CDP <=> ADP + CTP (R00570, EC 2.7.4.6). Catalysed by nucleoside-diphosphate kinase: ndk.

NAD biosynthesis, aspartate => quinolinate => NAD (module M00115, complete in this genome)
1) L-Aspartate => Iminoaspartate. L-Aspartate + Oxygen <=> Iminoaspartate + Hydrogen peroxide (R00481, EC 1.4.3.16). Catalysed by L-aspartate oxidase: ACN3XK_59930.
2) Iminoaspartate => Quinolinate. Quinolinate + 2 H2O + Orthophosphate <=> Iminoaspartate + Glycerone phosphate (R04292, EC 2.5.1.72). Catalysed by quinolinate synthase: nadA (ACN3XK_39415), nadA (ACN3XK_41175).
3) Quinolinate => Nicotinate D-ribonucleotide. Nicotinate D-ribonucleotide + Diphosphate + CO2 <=> Quinolinate + 5-Phospho-alpha-D-ribose 1-diphosphate (R03348, EC 2.4.2.19). Catalysed by nicotinate-nucleotide pyrophosphorylase (carboxylating): nadC (ACN3XK_59925).
4) Nicotinate D-ribonucleotide => Deamino-NAD+. ATP + Nicotinate D-ribonucleotide <=> Diphosphate + Deamino-NAD+ (R03005, EC 2.7.7.18). Catalysed by nicotinate-nucleotide adenylyltransferase: nadD (ACN3XK_17750), nadD (ACN3XK_18375).
5) Deamino-NAD+ => NAD+. ATP + Deamino-NAD+ + L-Glutamine + H2O <=> AMP + Diphosphate + NAD+ + L-Glutamate (R00257, EC 6.3.5.1). Catalysed by NAD+ synthase (glutamine-hydrolysing): ACN3XK_41370, ACN3XK_42920.

Pantothenate biosynthesis, valine/L-aspartate => pantothenate (module M00119, complete in this genome)
1) L-Valine <=> 3-Methyl-2-oxobutanoic acid. L-Valine + 2-Oxoglutarate <=> 3-Methyl-2-oxobutanoic acid + L-Glutamate (R01214, EC 2.6.1.42). Catalysed by branched-chain amino acid aminotransferase: ACN3XK_26040, ACN3XK_26100, ACN3XK_45055, ACN3XK_46020.
2) 3-Methyl-2-oxobutanoic acid => 2-Dehydropantoate. 5,10-Methylenetetrahydrofolate + 3-Methyl-2-oxobutanoic acid + H2O <=> Tetrahydrofolate + 2-Dehydropantoate (R01226, EC 2.1.2.11). Catalysed by 3-methyl-2-oxobutanoate hydroxymethyltransferase: panB (ACN3XK_41390), panB (ACN3XK_43005).
3) 2-Dehydropantoate => (R)-Pantoate. (R)-Pantoate + NADP+ <=> 2-Dehydropantoate + NADPH + H+ (R02472, EC 1.1.1.169). Catalysed by 2-dehydropantoate 2-reductase: ACN3XK_20305.
4) New starting compound: L-Aspartate => beta-Alanine. L-Aspartate <=> beta-Alanine + CO2 (R00489, EC 4.1.1.11). Catalysed by aspartate 1-decarboxylase: panD (ACN3XK_59145), panD (ACN3XK_59940).
5) (R)-Pantoate + beta-Alanine => Pantothenate. ATP + (R)-Pantoate + beta-Alanine <=> AMP + Diphosphate + Pantothenate (R02473, EC 6.3.2.1). Catalysed by pantoate--beta-alanine ligase: panC (ACN3XK_59150), panC (ACN3XK_59945).

Coenzyme A biosynthesis, pantothenate => CoA (module M00120, complete in this genome)
1) Pantothenate => D-4'-Phosphopantothenate. ATP + Pantothenate <=> ADP + D-4'-Phosphopantothenate (R03018, EC 2.7.1.33). Catalysed by type I pantothenate kinase: coaA (ACN3XK_56645), coaA (ACN3XK_57240); type III pantothenate kinase: ACN3XK_59135, ACN3XK_59920.
2) D-4'-Phosphopantothenate => (R)-4'-Phosphopantothenoyl-L-cysteine. CTP + D-4'-Phosphopantothenate + L-Cysteine <=> CMP + Diphosphate + (R)-4'-Phosphopantothenoyl-L-cysteine (R04231, EC 6.3.2.5). Catalysed by phosphopantothenoylcysteine decarboxylase / phosphopantothenate---cysteine ligase: coaBC (ACN3XK_38970), coaBC (ACN3XK_40740).
3) (R)-4'-Phosphopantothenoyl-L-cysteine => Pantetheine 4'-phosphate. (R)-4'-Phosphopantothenoyl-L-cysteine <=> Pantetheine 4'-phosphate + CO2 (R03269, EC 4.1.1.36). Catalysed by phosphopantothenoylcysteine decarboxylase / phosphopantothenate---cysteine ligase: coaBC.
4) Pantetheine 4'-phosphate => Dephospho-CoA. ATP + Pantetheine 4'-phosphate <=> Diphosphate + Dephospho-CoA (R03035, EC 2.7.7.3). Catalysed by pantetheine-phosphate adenylyltransferase: coaD (ACN3XK_44675), coaD (ACN3XK_45560).
5) Dephospho-CoA => CoA. ATP + Dephospho-CoA <=> ADP + CoA (R00130, EC 2.7.1.24). Catalysed by dephospho-CoA kinase: coaE (ACN3XK_38140), coaE (ACN3XK_39885).

Biotin biosynthesis, pimeloyl-ACP/CoA => biotin (module M00123, complete in this genome)
1) Pimeloyl-[acyl-carrier protein] => 8-Amino-7-oxononanoate. Pimeloyl-[acyl-carrier protein] + L-Alanine <=> 8-Amino-7-oxononanoate + Acyl-carrier protein + CO2 (R10124, EC 2.3.1.47). Catalysed by 8-amino-7-oxononanoate synthase: ACN3XK_46915, ACN3XK_47670.
2) New starting compound: Pimeloyl-CoA => 8-Amino-7-oxononanoate. Pimeloyl-CoA + L-Alanine <=> 8-Amino-7-oxononanoate + CoA + CO2 (R03210, EC 2.3.1.47). Catalysed by 8-amino-7-oxononanoate synthase: ACN3XK_46915, ACN3XK_47670.
3) 8-Amino-7-oxononanoate => 7,8-Diaminononanoate. S-Adenosyl-L-methionine + 8-Amino-7-oxononanoate <=> S-Adenosyl-4-methylthio-2-oxobutanoate + 7,8-Diaminononanoate (R03231, EC 2.6.1.62). Catalysed by adenosylmethionine---8-amino-7-oxononanoate aminotransferase: bioA (ACN3XK_63805), bioA (ACN3XK_64040).
4) 7,8-Diaminononanoate => Dethiobiotin. ATP + 7,8-Diaminononanoate + CO2 <=> ADP + Orthophosphate + Dethiobiotin (R03182, EC 6.3.3.3). Catalysed by dethiobiotin synthetase: bioD (ACN3XK_46940), bioD (ACN3XK_47690).
5) Dethiobiotin => Biotin. Dethiobiotin + Sulfur donor + 2 S-Adenosyl-L-methionine + 2 e- + 2 H+ <=> Biotin + 2 L-Methionine + 2 5'-Deoxyadenosine (R01078, EC 2.8.1.6). Catalysed by biotin synthase: bioB (ACN3XK_46935), bioB (ACN3XK_47685).

Adenine ribonucleotide biosynthesis, IMP => ADP,ATP (module M00049, complete in this genome)
1) IMP => N6-(1,2-Dicarboxyethyl)-AMP. GTP + IMP + L-Aspartate <=> GDP + Orthophosphate + N6-(1,2-Dicarboxyethyl)-AMP (R01135, EC 6.3.4.4). Catalysed by adenylosuccinate synthase: ACN3XK_01935, ACN3XK_02240, ACN3XK_41525, ACN3XK_43190.
2) N6-(1,2-Dicarboxyethyl)-AMP => AMP. N6-(1,2-Dicarboxyethyl)-AMP <=> Fumarate + AMP (R01083, EC 4.3.2.2). Catalysed by adenylosuccinate lyase: purB (ACN3XK_01915), purB (ACN3XK_02220), purB (ACN3XK_69335).
3) AMP => ADP. ATP + AMP <=> 2 ADP (R00127, EC 2.7.4.3). Catalysed by adenylate kinase: ACN3XK_29780, ACN3XK_57405, ACN3XK_57950.
4) ADP => ATP. ATP + NDP <=> ADP + Nucleoside triphosphate (R00331, EC 2.7.4.6). Catalysed by nucleoside-diphosphate kinase: ndk.

Lipoic acid biosynthesis, plants and bacteria, octanoyl-ACP => dihydrolipoyl-E2/H (module M00881, complete in this genome)
1) Octanoyl-[acp] => [Lipoyl-carrier protein E2]-N6-octanoyl-L-lysine. Octanoyl-[acp] + Lipoyl-carrier protein E2 <=> [Lipoyl-carrier protein E2]-N6-octanoyl-L-lysine + Acyl-carrier protein (R12427, EC 2.3.1.181). Catalysed by lipoyl(octanoyl) transferase: lipB (ACN3XK_39505), lipB (ACN3XK_41265).
2) [Lipoyl-carrier protein E2]-N6-octanoyl-L-lysine => Enzyme N6-(dihydrolipoyl)lysine. [Lipoyl-carrier protein E2]-N6-octanoyl-L-lysine + [Fe-S] cluster scaffold protein carrying a [4Fe-4S]2+ cluster + 2 S-Adenosyl-L-methionine + 2 Reduced [2Fe-2S] ferredoxin + 8 H+ <=> Enzyme N6-(dihydrolipoyl)lysine + [Fe-S] cluster scaffold protein + 2 Hydrogen sulfide + 4 Fe2+ + 2 L-Methionine + 2 5'-Deoxyadenosine + 2 Oxidized [2Fe-2S] ferredoxin (R12423, EC 2.8.1.8). Catalysed by lipoyl synthase: lipA (ACN3XK_39515), lipA (ACN3XK_41275).
3) From the substrate of step 1: Octanoyl-[acp] => [Glycine cleavage system H]-N6-octanoyl-L-lysine. Octanoyl-[acp] + Glycine cleavage system H <=> [Glycine cleavage system H]-N6-octanoyl-L-lysine + Acyl-carrier protein (R12428, EC 2.3.1.181). Catalysed by lipoyl(octanoyl) transferase: lipB.
4) [Glycine cleavage system H]-N6-octanoyl-L-lysine => Dihydrolipoylprotein. [Glycine cleavage system H]-N6-octanoyl-L-lysine + [Fe-S] cluster scaffold protein carrying a [4Fe-4S]2+ cluster + 2 S-Adenosyl-L-methionine + 2 Reduced [2Fe-2S] ferredoxin + 8 H+ <=> Dihydrolipoylprotein + [Fe-S] cluster scaffold protein + 2 Hydrogen sulfide + 4 Fe2+ + 2 L-Methionine + 2 5'-Deoxyadenosine + 2 Oxidized [2Fe-2S] ferredoxin (R12424, EC 2.8.1.8). Catalysed by lipoyl synthase: lipA.

Cobalamin biosynthesis, aerobic, uroporphyrinogen III => precorrin 2 => cobyrinate a,c-diamide (module M00925, partly present)
1) Uroporphyrinogen III => Precorrin 2. Reaction R03194 (cobA, ACN3XK_58830, ACN3XK_59670), as in step 6 of module M00846.
2) Precorrin 2 => Precorrin 3A. S-Adenosyl-L-methionine + Precorrin 2 <=> S-Adenosyl-L-homocysteine + Precorrin 3A + H+ (R03948, EC 2.1.1.130). Catalysed by precorrin-2 C20-methyltransferase / precorrin-3B C17-methyltransferase: cobJ (ACN3XK_73890).
3) Precorrin 3A => Precorrin 3B. Precorrin 3A + Oxygen + NADH + H+ <=> Precorrin 3B + NAD+ + H2O (R05217, EC 1.14.13.83). Catalysed by precorrin-3B synthase: ACN3XK_73880.
4) Precorrin 3B => Precorrin 4. S-Adenosyl-L-methionine + Precorrin 3B <=> S-Adenosyl-L-homocysteine + Precorrin 4 (R05180, EC 2.1.1.131). Catalysed by precorrin-2 C20-methyltransferase / precorrin-3B C17-methyltransferase: cobJ.
5) Precorrin 4 => Precorrin 5. S-Adenosyl-L-methionine + Precorrin 4 <=> S-Adenosyl-L-homocysteine + Precorrin 5 (R05181, EC 2.1.1.133). Catalysed by precorrin-4/cobalt-precorrin-4 C11-methyltransferase: cobM (ACN3XK_73900).
6) Precorrin 5 => Precorrin 6X. Precorrin 6X + Acetate + S-Adenosyl-L-homocysteine <=> Precorrin 5 + S-Adenosyl-L-methionine + H2O (R05219, EC 2.1.1.152). Catalysed by precorrin-6A synthase: cobF (ACN3XK_73910).
7) Precorrin 6X => Precorrin 6Y. Precorrin 6Y + NADP+ <=> Precorrin 6X + NADPH + H+ (R05150, EC 1.3.1.54). Catalysed by precorrin-6A/cobalt-precorrin-6A reductase: ACN3XK_73895.
8) Precorrin 6Y => Precorrin 8X. 2 S-Adenosyl-L-methionine + Precorrin 6Y <=> 2 S-Adenosyl-L-homocysteine + Precorrin 8X + CO2 (R05149, EC 2.1.1.132). Catalysed by precorrin-6B C5,15-methyltransferase / cobalt-precorrin-6B C5,C15-methyltransferase: ACN3XK_16110, ACN3XK_16670, cbiE (ACN3XK_73905).
9) Precorrin 8X <=> Hydrogenobyrinate (R05177, EC 5.4.99.61). Catalysed by precorrin-8X/cobalt-precorrin-8 methylmutase: ACN3XK_16115, ACN3XK_16675, ACN3XK_73885.
10) Hydrogenobyrinate => Hydrogenobyrinate a,c diamide. Hydrogenobyrinate + 2 L-Glutamine + 2 ATP + 2 H2O <=> Hydrogenobyrinate a,c diamide + 2 Orthophosphate + 2 L-Glutamate + 2 ADP (R05224, EC 6.3.5.9). Catalysed by cobyrinic acid a,c-diamide synthase: ACN3XK_16095, ACN3XK_16655, ACN3XK_73865.
11) Hydrogenobyrinate a,c diamide => Cob(II)yrinate a,c diamide. Hydrogenobyrinate a,c diamide + Cobalt ion + ATP + H2O <=> Cob(II)yrinate a,c diamide + Orthophosphate + ADP + H+ (R05227, EC 6.6.1.2). Catalysed by cobaltochelatase CobN: cobN (ACN3XK_73870).

Riboflavin biosynthesis, plants and bacteria, GTP => riboflavin/FMN/FAD (module M00125, partly present)
1) GTP => 2,5-Diamino-6-(5-phospho-D-ribosylamino)pyrimidin-4(3H)-one. GTP + 4 H2O <=> Formate + 2,5-Diamino-6-(5-phospho-D-ribosylamino)pyrimidin-4(3H)-one + 2 Orthophosphate (R00425, EC 3.5.4.25). Catalysed by GTP cyclohydrolase II: ribA (ACN3XK_19895), ribA (ACN3XK_22170); 3,4-dihydroxy 2-butanone 4-phosphate synthase / GTP cyclohydrolase II: ACN3XK_38900, ACN3XK_40670.
2) 2,5-Diamino-6-(5-phospho-D-ribosylamino)pyrimidin-4(3H)-one => 5-Amino-6-(5'-phosphoribosylamino)uracil. 2,5-Diamino-6-(5-phospho-D-ribosylamino)pyrimidin-4(3H)-one + H2O <=> 5-Amino-6-(5'-phosphoribosylamino)uracil + Ammonia (R03459, EC 3.5.4.26). Catalysed by diaminohydroxyphosphoribosylaminopyrimidine deaminase / 5-amino-6-(5-phosphoribosylamino)uracil reductase: ACN3XK_23020.
3) 5-Amino-6-(5'-phosphoribosylamino)uracil => 5-Amino-6-(5'-phospho-D-ribitylamino)uracil. 5-Amino-6-(5'-phospho-D-ribitylamino)uracil + NADP+ <=> 5-Amino-6-(5'-phosphoribosylamino)uracil + NADPH + H+ (R03458, EC 1.1.1.193). Catalysed by diaminohydroxyphosphoribosylaminopyrimidine deaminase / 5-amino-6-(5-phosphoribosylamino)uracil reductase: ACN3XK_23020.
4) 5-Amino-6-(5'-phospho-D-ribitylamino)uracil => 5-Amino-6-(1-D-ribitylamino)uracil. Reaction R07280. No gene is listed for this step.
5) New starting compound: D-Ribulose 5-phosphate => L-3,4-Dihydroxybutan-2-one 4-phosphate. D-Ribulose 5-phosphate <=> L-3,4-Dihydroxybutan-2-one 4-phosphate + Formate (R07281, EC 4.1.99.12). Catalysed by 3,4-dihydroxy 2-butanone 4-phosphate synthase / GTP cyclohydrolase II: ACN3XK_38900, ACN3XK_40670.
6) 5-Amino-6-(1-D-ribitylamino)uracil + L-3,4-Dihydroxybutan-2-one 4-phosphate => 6,7-Dimethyl-8-(D-ribityl)lumazine. 5-Amino-6-(1-D-ribitylamino)uracil + L-3,4-Dihydroxybutan-2-one 4-phosphate <=> 6,7-Dimethyl-8-(D-ribityl)lumazine + 2 H2O + Orthophosphate (R04457, EC 2.5.1.78). Catalysed by 6,7-dimethyl-8-ribityllumazine synthase: ribH (ACN3XK_38895), ribH (ACN3XK_40665).
7) 6,7-Dimethyl-8-(D-ribityl)lumazine => Riboflavin. 2 6,7-Dimethyl-8-(D-ribityl)lumazine <=> Riboflavin + 5-Amino-6-(1-D-ribitylamino)uracil (R00066, EC 2.5.1.9). Catalysed by riboflavin synthase: ACN3XK_38910, ACN3XK_40675.
8) Riboflavin => FMN. ATP + Riboflavin <=> ADP + FMN (R00549, EC 2.7.1.26). Catalysed by riboflavin kinase / FMN adenylyltransferase: ACN3XK_42390, ACN3XK_44075.
9) FMN => FAD. ATP + FMN <=> Diphosphate + FAD (R00161, EC 2.7.7.2). Catalysed by riboflavin kinase / FMN adenylyltransferase: ACN3XK_42390, ACN3XK_44075.

Menaquinone biosynthesis, chorismate (+ polyprenyl-PP) => menaquinol (module M00116, partly present)
1) Chorismate <=> Isochorismate (R01717, EC 5.4.4.2). Catalysed by menaquinone-specific isochorismate synthase: ACN3XK_29380, ACN3XK_30330.
2) Isochorismate => 2-Succinyl-5-enolpyruvyl-6-hydroxy-3-cyclohexene-1-carboxylate. Isochorismate + 2-Oxoglutarate <=> 2-Succinyl-5-enolpyruvyl-6-hydroxy-3-cyclohexene-1-carboxylate + CO2 (R08165, EC 2.2.1.9). Catalysed by 2-succinyl-5-enolpyruvyl-6-hydroxy-3-cyclohexene-1-carboxylate synthase: menD (ACN3XK_29340), menD (ACN3XK_30280).
3) 2-Succinyl-5-enolpyruvyl-6-hydroxy-3-cyclohexene-1-carboxylate => (1R,6R)-6-Hydroxy-2-succinylcyclohexa-2,4-diene-1-carboxylate. Reaction R08166. No gene is listed for this step.
4) (1R,6R)-6-Hydroxy-2-succinylcyclohexa-2,4-diene-1-carboxylate => 2-Succinylbenzoate. 2-Succinylbenzoate + H2O <=> (1R,6R)-6-Hydroxy-2-succinylcyclohexa-2,4-diene-1-carboxylate (R04031, EC 4.2.1.113). Catalysed by o-succinylbenzoate synthase: ACN3XK_27505, ACN3XK_27900, ACN3XK_29335, ACN3XK_30275.
5) 2-Succinylbenzoate => 2-Succinylbenzoyl-CoA. ATP + 2-Succinylbenzoate + CoA <=> AMP + Diphosphate + 2-Succinylbenzoyl-CoA (R04030, EC 6.2.1.26). Catalysed by o-succinylbenzoate---CoA ligase: ACN3XK_29325, ACN3XK_30265.
6) 2-Succinylbenzoyl-CoA => 1,4-Dihydroxy-2-naphthoyl-CoA. 2-Succinylbenzoyl-CoA <=> 1,4-Dihydroxy-2-naphthoyl-CoA + H2O (R07263, EC 4.1.3.36). Catalysed by naphthoate synthase: ACN3XK_29330, ACN3XK_30270.
7) 1,4-Dihydroxy-2-naphthoyl-CoA => 1,4-Dihydroxy-2-naphthoate. 1,4-Dihydroxy-2-naphthoyl-CoA + H2O <=> 1,4-Dihydroxy-2-naphthoate + CoA (R07262, EC 3.1.2.28). Catalysed by 1,4-dihydroxy-2-naphthoyl-CoA hydrolase: ACN3XK_25515, ACN3XK_25855.
8) 1,4-Dihydroxy-2-naphthoate + all-trans-Polyprenyl diphosphate => Demethylmenaquinol. all-trans-Polyprenyl diphosphate + 1,4-Dihydroxy-2-naphthoate <=> Demethylmenaquinol + Diphosphate + CO2 (R10757, EC 2.5.1.74). Catalysed by 1,4-dihydroxy-2-naphthoate polyprenyltransferase: ACN3XK_42335, ACN3XK_44015.
